YT_bin_42_pep (JianfengLiu1/Biohydrogen_GEMs_iMeta): Exchange and demand reactions
Organism: an organism or community that the file does not name
8 reactions.

Boundary reactions, extracellular space, both ways: Trans 4 Hydroxy L proline; 5-Dehydro-D-gluconate; Arbutin 6-phosphate; D-Mannitol 1-phosphate; Propanoyl phosphate.

Boundary reactions, cytosol, leaves the system: Aminoacetaldehyde; Lipoate (protein bound); Molybdate.